Ubiquinone and other terpenoid-quinone biosynthesis in Enterococcus mundtii CRL35
Subsystem of AGORA2 Enterococcus mundtii CRL35, a genome-scale metabolic model of Enterococcus mundtii CRL35, version 2.01. It holds 21 reactions and 8 genes.

reaction | equation | compartment | EC | gene rule | PMID
AMMQT8: S-adenosylmethione:2-demthylmenaquinone methyltransferase (menaquinone 8) | 2-Demethylmenaquinone 8 + S-Adenosyl-L-methionine -> S-Adenosyl-L-homocysteine + H+ + Menaquinone 8 | cytosol | - | AK89_RS10625 | -
PHYQS: 2-heptaprenyl-1,4-naphthoquinone methyltransferase (EC 2.1.1.163) | S-Adenosyl-L-methionine + Demethylphylloquinone <-> S-Adenosyl-L-homocysteine + H+ + phylloquinone | cytosol | 2.1.1.- | AK89_RS10625 | -
CHRPL: Chorismate pyruvate lyase | chorismate -> 4-hydroxybenzoate + Pyruvate | cytosol | 4.1.3.40 | - | -
HBZOPT: Hydroxybenzoate octaprenyltransferase | 4-hydroxybenzoate + all-trans-Octaprenyl diphosphate -> 3-Octaprenyl-4-hydroxybenzoate + Diphosphate | cytosol | 2.5.1.39 | - | -
OPHBDC: Octaprenyl-hydroxybenzoate decarboxylase | 3-Octaprenyl-4-hydroxybenzoate + H+ -> 2-Octaprenylphenol + CO2 | cytosol | 4.1.1.- | - | -
NOPHMO: R04987 | 2-Octaprenylphenol + H+ + NADPH + O2 -> 2-Octaprenyl-6-hydroxyphenol + H2O + NADP+ | cytosol | 1.14.13.- | AK89_RS07865 | -
OHPHM: 2-octaprenyl-6-hydroxyphenol methylase | 2-Octaprenyl-6-hydroxyphenol + S-Adenosyl-L-methionine -> 2-Octaprenyl-6-methoxyphenol + S-Adenosyl-L-homocysteine + H+ | cytosol | 2.1.1.222, 2.1.1.64 | - | -
OMPHHX3: 2-octaprenyl-6-methoxyphenol hydroxylase (anaerobic) | 2-Octaprenyl-6-methoxyphenol + 2 ATP + 3 H2O + NAD+ -> 2-Octaprenyl-6-methoxy-1,4-benzoquinol + 2 ADP + 3 H+ + NADH + 2 phosphate | cytosol | 1.14.13.- | - | -
OMBZLM: 2-Octaprenyl-6-methoxy-benzoquinol methylase | 2-Octaprenyl-6-methoxy-1,4-benzoquinol + S-Adenosyl-L-methionine -> 2-Octaprenyl-3-methyl-6-methoxy- 1,4-benzoquinol + S-Adenosyl-L-homocysteine + H+ | cytosol | 2.1.1.201 | - | -
OMMBLHX3: 2-Octaprenyl-3-methyl-6-methoxy-1,4-benzoquinol hydroxylase (anaerobic) | 2-Octaprenyl-3-methyl-6-methoxy- 1,4-benzoquinol + 2 ATP + 3 H2O + NAD+ -> 2-Octaprenyl-3-methyl-5-hydroxy-6-methoxy-1,4-benzoquinol + 2 ADP + 3 H+ + NADH + 2 phosphate | cytosol | 1.14.13.- | - | -
DMQMT: 3-Dimethylubiquinonol 3-methyltransferase | 2-Octaprenyl-3-methyl-5-hydroxy-6-methoxy-1,4-benzoquinol + S-Adenosyl-L-methionine -> S-Adenosyl-L-homocysteine + H+ + Ubiquinol-8 | cytosol | 2.1.1.64 | - | -
OPHHX3: 2-Octaprenylphenol hydroxylase (anaerobic) | 2-Octaprenylphenol + 2 ATP + 3 H2O + NAD+ -> 2-Octaprenyl-6-hydroxyphenol + 2 ADP + 3 H+ + NADH + 2 phosphate | cytosol | - | - | -
ICHORS: isochorismate synthase | chorismate <-> Isochorismate | cytosol | 5.4.99.6 | AK89_RS04780 or AK89_RS04780 | -
SEPHCHS: 2-succinyl-5-enolpyruvyl-6-hydroxy-3-cyclohexene-1-carboxylic-acid synthase | 2-Oxoglutarate + H+ + Isochorismate -> 2-Succinyl-5-enolpyruvyl-6-hydroxy-3-cyclohexene-1-carboxylate + CO2 | cytosol | 2.2.1.9 | AK89_RS04775 | -
SHCHCS3: 2-succinyl-6-hydroxy-2,4-cyclohexadiene-1-carboxylate synthase | 2-Succinyl-5-enolpyruvyl-6-hydroxy-3-cyclohexene-1-carboxylate -> 2-Succinyl-6-hydroxy-2,4-cyclohexadiene-1-carboxylate + Pyruvate | cytosol | 4.2.99.20 | AK89_RS04770 | -
SUCBZS: O-succinylbenzoate-CoA synthase | 2-Succinyl-6-hydroxy-2,4-cyclohexadiene-1-carboxylate -> H2O + o-Succinylbenzoate | cytosol | 4.2.1.- | AK89_RS04765 | -
SUCBZL: o-succinylbenzoate-CoA ligase | ATP + CoA + o-Succinylbenzoate -> AMP + Diphosphate + O-Succinylbenzoyl-CoA | cytosol | 6.2.1.26 | AK89_RS04785 | -
DHNAS: 1,4-dihydroxy-2-naphthoyl-CoA synthase | H+ + O-Succinylbenzoyl-CoA -> 1,4-Dihydroxy-2-naphthoyl-CoA + H2O | cytosol | - | AK89_RS04790 | -
NPHS: naphthoate synthase | O-Succinylbenzoyl-CoA -> CoA + 1,4-Dihydroxy-2-naphthoate | cytosol | 4.1.3.36 | AK89_RS04790 | -
DHNAOT4: 1,4-dihydroxy-2-naphthoate octaprenyltransferase | 1,4-Dihydroxy-2-naphthoate + H+ + all-trans-Octaprenyl diphosphate -> 2-Demethylmenaquinol 8 + CO2 + Diphosphate | cytosol | 2.5.1.74 | - | -
AMMQLT8: S-adenosylmethione:2-demthylmenaquinole methyltransferase (menaquinone 8) | 2-Demethylmenaquinol 8 + S-Adenosyl-L-methionine -> S-Adenosyl-L-homocysteine + H+ + Menaquinol 8 | cytosol | 2.1.1.163 | - | -